SRR9206466.asm1 (Gibbons-Lab/2021_microbiome_course_data): Channel-type facilitator
Organism: an organism or community that the file does not name
3 reactions and 6 genes.
The model file names no subsystems; reactions are grouped by the subsystem or pathway that their identifiers have in BiGG, VMH, KEGG or MetaCyc, so a group may be only a fragment of its pathway.

- H+ [extracellular space] + Potassium [cytosol] => H+ [cytosol] + Potassium [extracellular space]. Potassium transport out via proton antiport, encoded by k141_959_99.
- Nitrite [cytosol] <=> Nitrite [extracellular space]. Nitrite transport, extracellular, encoded by k141_992_170.
- Zinc [extracellular space] => Zinc [cytosol]. Cation Diffusion Facilitator (Cdf) Tcdb:2.A.4.2.3, encoded by k141_1144_21 or k141_1144_436 or k141_1172_169 or k141_306_86.